Tyrosine metabolism - Polynucleobacter sp. SHI8
KEGG pathway poln00350
Organism: Polynucleobacter sp. SHI8 (Prokaryotes > Bacteria > Betaproteobacteria > Polynucleobacter)
The steps and any description are KEGG's general ones. This genome's genes are matched to them by orthology.
Only part of this genome's gene assignments is listed here.
Class: Metabolism > Amino acid metabolism

[Reactions]
* L-Tyrosine <=> 3-(4-Hydroxyphenyl)pyruvate. L-Tyrosine + 2-Oxoglutarate <=> 3-(4-Hydroxyphenyl)pyruvate + L-Glutamate (R00734, EC 2.6.1.57, 2.6.1.9). Catalysed by histidinol-phosphate aminotransferase: hisC1 (PSHI8_01150), hisC2 (PSHI8_15020); aromatic-amino-acid transaminase: aspC (PSHI8_08700).
* 4-Fumarylacetoacetate => Acetoacetate + Fumarate. Acetoacetate + Fumarate <=> 4-Fumarylacetoacetate + H2O (R01364, EC 3.7.1.2). Catalysed by fumarylacetoacetase: fahA (PSHI8_18740).
* 2-Hydroxy-5-carboxymethylmuconate semialdehyde <=> 5-Carboxymethyl-2-hydroxymuconate. 2-Hydroxy-5-carboxymethylmuconate semialdehyde + NAD+ + H2O <=> 5-Carboxymethyl-2-hydroxymuconate + NADH + H+ (R04418, EC 1.1.1.312). Catalysed by 2-hydroxy-4-carboxymuconate semialdehyde hemiacetal dehydrogenase: PSHI8_17680.
* 2,5-Dihydroxybenzoate => Maleylpyruvate. 2,5-Dihydroxybenzoate + Oxygen <=> Maleylpyruvate (R02656, EC 1.13.11.4). Catalysed by gentisate 1,2-dioxygenase: PSHI8_16830.
* Maleylpyruvate <=> 3-Fumarylpyruvate (R03868, EC 5.2.1.4). Catalysed by maleylpyruvate isomerase: PSHI8_16820.
* 2-Hydroxy-5-carboxymethylmuconate semialdehyde <=> 5-Carboxymethyl-2-hydroxymuconate. 2-Hydroxy-5-carboxymethylmuconate semialdehyde + NADP+ + H2O <=> 5-Carboxymethyl-2-hydroxymuconate + NADPH + H+ (R04419, EC 1.1.1.312). Catalysed by 2-hydroxy-4-carboxymuconate semialdehyde hemiacetal dehydrogenase: PSHI8_17680.
* Succinate semialdehyde => Succinate. Succinate semialdehyde + NAD+ + H2O <=> Succinate + NADH + H+ (R00713, EC 1.2.1.16). Catalysed by succinate-semialdehyde dehydrogenase / glutarate-semialdehyde dehydrogenase: gabD_1 (PSHI8_03180), gabD_2 (PSHI8_04930).
* Succinate semialdehyde => Succinate. Succinate semialdehyde + NADP+ + H2O <=> Succinate + NADPH + H+ (R00714, EC 1.2.1.16, 1.2.1.79). Catalysed by succinate-semialdehyde dehydrogenase / glutarate-semialdehyde dehydrogenase: gabD_1, gabD_2.
